2702.157 (emmamglass/bacterialvaginosis_interactions): Sphingolipid metabolism
Organism: Gardnerella vaginalis
4 reactions and 1 gene.
The model file names no subsystems; reactions are grouped by the subsystem or pathway that their identifiers have in BiGG, VMH, KEGG or MetaCyc, so a group may be only a fragment of its pathway.
The model names genes by KEGG entries, such as vir:X953_15095. These are probably homologs, not this organism's own genes.

reaction | equation | compartment | EC | gene rule | PMID
rxn06798_c: Sulfatide sulfohydrolase | Sulfatide + H2O ⇌ Cerebroside + Sulfate + H+ | cytosol | 3.1.6.1, 3.1.6.8 | vir:X953_15095 | -
rxn02134_c: Sphinganine:NADP+ 3-oxidoreductase | Sphinganine + NADP ⇌ 3-Dehydrosphinganine + NADPH + H+ | cytosol | 1.1.1.102 | - | -
rxn00948_c: Palmitoyl-CoA:L-serine C-palmitoyltransferase (decarboxylating) | L-Serine + H+ + Palmitoyl-CoA ⇌ 3-Dehydrosphinganine + CoA + CO2 | cytosol | 2.3.1.50 | - | -
rxn02133_c: ATP:sphinganine 1-phosphotransferase | Sphinganine + ATP ⇌ Sphinganine 1-phosphate + ADP + H+ | cytosol | 2.7.1.91 | - | -